AGORA2 Bifidobacterium animalis subsp lactis BS 01: Pyrimidine synthesis
Organism: Bifidobacterium animalis subsp lactis BS 01
7 reactions and 13 genes.

1. Carbamoyl-Phosphate Synthase (Glutamine-Hydrolysing), EC 6.3.5.5
   2 ATP + L-glutamine + Water + Bicarbonate -> 2 ADP + Carbamoyl phosphate + L-glutamate + 2 proton + hydrogenphosphate  (cytosol)
   Genes: 911598.3.679_4.peg or 911598.3.680_1.peg

2. aspartate carbamoyltransferase, EC 2.1.3.2
   L-aspartate + Carbamoyl phosphate -> N-Carbamoyl-L-aspartate + proton + hydrogenphosphate  (cytosol)
   Genes: 911598.3.924_5.peg

3. Dihydroorotase, EC 3.5.2.3
   (S)-dihydroorotate + Water <-> N-Carbamoyl-L-aspartate + proton  (cytosol)
   Genes: 911598.3.922_6.peg

4. CTP Synthase (Glutamine), EC 6.3.4.2
   ATP + L-glutamine + Water + UTP -> ADP + CTP + L-glutamate + 2 proton + hydrogenphosphate  (cytosol)
   Genes: 911598.3.964_19.peg

5. Orotidine-5-phosphate pyrophosphate phosphoribosyltransferase, EC 2.4.2.10
   Orotate + 5-Phospho-alpha-D-ribose 1-diphosphate -> Orotidine 5-phosphate + Diphosphate  (cytosol)
   Genes: 911598.3.918_13.peg

6. Orotidine-5-Phosphate Decarboxylase, EC 4.1.1.23
   proton + Orotidine 5-phosphate -> Carbon dioxide + UMP  (cytosol)
   Genes: 911598.3.681_14.peg or 911598.3.921_14.peg

7. yUMP synthetase, EC 4.2.1.70
   alpha-D-Ribose 5-phosphate + uracil <-> Water + Pseudouridine 5-phosphate  (cytosol)
   Genes: (FEM_RS02280 and (WP_012619707.1 or FEM_RS02250)) or (unknown gene and FEM_RS06320 and unknown genes and FEM_RS04215 and unknown gene)

Genes: 911598.3.924_5.peg, 911598.3.679_4.peg, 911598.3.680_1.peg, 911598.3.964_19.peg, 911598.3.922_6.peg, 911598.3.681_14.peg, 911598.3.921_14.peg, 911598.3.918_13.peg, FEM_RS02280, WP_012619707.1, FEM_RS02250, FEM_RS06320, FEM_RS04215